Squalene and cholesterol synthesis in Homo sapiens
Subsystem of matlab (sysbiolux/ISB705MetabolicNetworkModeling), a genome-scale metabolic model of Homo sapiens. It holds 5 reactions and 6 genes.

1. Desmosterol Reductase (DSREDUCr)
   Hydrogen Ion + NADPH + Desmosterol → NADP + Cholesterol  (endoplasmic reticulum)
   Genes: DHCR24

2. Mevalonate Kinase (ATP) Cytosol (MEVK1c)
   Adenosine triphosphate + Mevalonic acid → Hydrogen Ion + ADP + Mevalonic acid-5P  (cytosol)
   Genes: MVK

3. "Phosphomevalonate Kinase, Cytosol" (PMEVKc)
   Adenosine triphosphate + Mevalonic acid-5P → ADP + (S)-5-Diphosphomevalonic acid  (cytosol)
   Genes: PMVK

4. "Diphosphomevalonate Decarboxylase, Cytosol" (DPMVDc)
   Adenosine triphosphate + (S)-5-Diphosphomevalonic acid → Carbon dioxide + ADP + Phosphate + Isopentenyl pyrophosphate  (cytosol)
   Genes: MVD

5. Isopentenyl-Diphosphate D-Isomerase (IPDDI), EC 5.3.3.2
   Isopentenyl pyrophosphate ⇌ Dimethylallylpyrophosphate  (cytosol)
   Genes: IDI1 or IDI2